Glycolysis / Gluconeogenesis in Pseudomonas fluorescens (strain Pf0-1)
Subsystem of Path2Models BMID000000141144, a genome-scale metabolic model of Pseudomonas fluorescens (strain Pf0-1). It holds 43 reactions and 85 genes.
The model assigns no subsystems; reactions are grouped by the KEGG pathway of their KEGG reaction, so a group may be only a fragment of its pathway. Arrows are two-way because the pipeline did not curate directions.

1. D-fructose-1,6-bisphosphate D-glyceraldehyde-3-phosphate-lyase (glycerone-phosphate-forming), EC 4.1.2.13
   D-fructofuranose 1,6-bisphosphate(4-) <=> D-glyceraldehyde 3-phosphate + glycerone phosphate  (intracellular)
   Genes: Pfl01_5259 or Pfl01_5262 or MetaCyc_GJBD_919_MONOMER or MetaCyc_GJBD_3949_MONOMER or MetaCyc_GJBD_3627_MONOMER or MetaCyc_GJBD_5348_MONOMER or MetaCyc_GJBD_5351_MONOMER

2. D-glyceraldehyde-3-phosphate:NAD+ oxidoreductase (phosphorylating), EC 1.2.1.12, 1.2.1.13, 1.2.1.59
   H(+) + NADH(2-) + 3-phosphonato-D-glyceroyl phosphate(4-) <=> D-glyceraldehyde 3-phosphate + NAD(+) + phosphate  (intracellular)
   Genes: Pfl01_3865 or Pfl01_4376 or MetaCyc_GJBD_3914_MONOMER or MetaCyc_GJBD_4441_MONOMER or MetaCyc_GJBD_5355_MONOMER

3. D-glyceraldehyde-3-phosphate aldose-ketose-isomerase, EC 5.3.1.1
   glycerone phosphate <=> D-glyceraldehyde 3-phosphate  (intracellular)
   Genes: Pfl01_0775 or MetaCyc_GJBD_790_MONOMER

4. D-glyceraldehyde 3-phosphate:NADP+ oxidoreductase, EC 1.2.1.9
   H2O + NADP(+) + D-glyceraldehyde 3-phosphate <=> 2 H(+) + 3-phospho-D-glycerate + NADPH  (intracellular)
   Genes: Pfl01_2492

5. 2-Phospho-D-glycerate 2,3-phosphomutase, EC 5.4.2.1, 5.4.2.4
   3-phospho-D-glycerate <=> 2-phospho-D-glycerate  (intracellular)
   Genes: Pfl01_0333 or MetaCyc_GJBD_744_MONOMER or MetaCyc_GJBD_1672_MONOMER or MetaCyc_GJBD_2099_MONOMER or MetaCyc_GJBD_2880_MONOMER or MetaCyc_GJBD_3163_MONOMER or MetaCyc_GJBD_341_MONOMER

6. 2-phospho-D-glycerate hydro-lyase (phosphoenolpyruvate-forming), EC 4.2.1.11
   H2O + phosphoenolpyruvate <=> 2-phospho-D-glycerate  (intracellular)
   Genes: Pfl01_1121 or MetaCyc_GJBD_1140_MONOMER

7. ATP:3-phospho-D-glycerate 1-phosphotransferase, EC 2.7.2.3
   3-phosphonato-D-glyceroyl phosphate(4-) + ADP <=> 3-phospho-D-glycerate + ATP  (intracellular)
   Genes: Pfl01_5265 or MetaCyc_GJBD_5354_MONOMER

8. D-glyceraldehyde-3-phosphate:ferredoxin oxidoreductase, EC 1.2.7.5, 1.2.7.6
   2 H(+) + 3-phospho-D-glycerate + 2 reduced ferredoxin <=> 2 oxidized ferredoxin + H2O + D-glyceraldehyde 3-phosphate  (intracellular)
   Genes: Pfl01_2492

9. D-glyceraldehyde-3-phosphate:NADP+ oxidoreductase (phosphorylating), EC 1.2.1.13, 1.2.1.59
   H(+) + 3-phosphonato-D-glyceroyl phosphate(4-) + NADPH <=> NADP(+) + D-glyceraldehyde 3-phosphate + phosphate  (intracellular)
   Genes: Pfl01_3865 or Pfl01_4376

10. Acetaldehyde:NADP+ oxidoreductase, EC 1.2.1.3, 1.2.1.4, 1.2.1.5
   H2O + NADP(+) + acetaldehyde <=> 2 H(+) + acetate + NADPH  (intracellular)
   Genes: Pfl01_0550 or Pfl01_0828 or Pfl01_2261 or Pfl01_4989

11. Acetaldehyde:NAD+ oxidoreductase, EC 1.17.1.4, 1.2.1.18, 1.2.1.19, 1.2.1.21, 1.2.1.22, 1.2.1.24, 1.2.1.28, 1.2.1.3, 1.2.1.31, 1.2.1.32, 1.2.1.36, 1.2.1.39, 1.2.1.41, 1.2.1.46, 1.2.1.47, 1.2.1.48, 1.2.1.5, 1.2.1.69, 1.2.1.8, 1.5.1.12
   H2O + acetaldehyde + NAD(+) <=> 2 H(+) + NADH(2-) + acetate  (intracellular)
   Genes: Pfl01_0550 or Pfl01_0828 or Pfl01_2261 or Pfl01_4989 or MetaCyc_GJBD_560_MONOMER or MetaCyc_GJBD_846_MONOMER or MetaCyc_GJBD_2305_MONOMER or MetaCyc_GJBD_2350_MONOMER or MetaCyc_GJBD_2409_MONOMER or MetaCyc_GJBD_2538_MONOMER or MetaCyc_GJBD_3272_MONOMER or MetaCyc_GJBD_3321_MONOMER or MetaCyc_GJBD_3324_MONOMER or MetaCyc_GJBD_5434_MONOMER

12. Acetate:CoA ligase (AMP-forming), EC 6.2.1.1
   diphosphate(3-) + AMP + acetyl-CoA(4-) <=> CoA + acetate + ATP  (intracellular)
   Genes: Pfl01_2870 or Pfl01_4293 or Pfl01_4814 or MetaCyc_GJBD_3128_MONOMER or MetaCyc_GJBD_4358_MONOMER or MetaCyc_GJBD_4889_MONOMER

13. Acetate:CoA ligase (ADP-forming), EC 6.2.1.13
   CoA + acetate + ATP <=> acetyl-CoA(4-) + ADP + phosphate  (intracellular)
   Genes: Pfl01_2870 or Pfl01_4293 or Pfl01_4814

14. acetyl-CoA:enzyme N6-(dihydrolipoyl)lysine S-acetyltransferase, EC 2.3.1.12
   dihydrolipoylprotein + acetyl-CoA(4-) <=> CoA + [Dihydrolipoyllysine-residue acetyltransferase] S-acetyldihydrolipoyllysine  (intracellular)
   Genes: Pfl01_0462 or Pfl01_0463 or Pfl01_1616 or Pfl01_3466 or Pfl01_5671

15. R03270, EC 1.2.4.1
   H(+) + [Dihydrolipoyllysine-residue acetyltransferase] S-acetyldihydrolipoyllysine + Thiamine diphosphate <=> 2-Hydroxyethyl-ThPP + Enzyme N6-(lipoyl)lysine  (intracellular)
   Genes: Pfl01_0463 or Pfl01_0462 or Pfl01_1616 or Pfl01_3466 or Pfl01_5671

16. pyruvate:thiamin diphosphate acetaldehydetransferase (decarboxylating), EC 1.2.4.1, 2.2.1.6, 4.1.1.1
   H(+) + H(+) + pyruvate + Thiamine diphosphate <=> CO(2) + 2-Hydroxyethyl-ThPP  (intracellular)
   Genes: Pfl01_0463 or Pfl01_4471 or Pfl01_4787 or Pfl01_4788 or Pfl01_0462 or Pfl01_1616 or Pfl01_3466 or Pfl01_5671 or MetaCyc_GJBD_471_MONOMER

17. ATP:oxaloacetate carboxy-lyase (transphosphorylating;phosphoenolpyruvate-forming), EC 4.1.1.49
   CO(2) + ADP + phosphoenolpyruvate <=> ATP + oxaloacetate  (intracellular)
   Genes: Pfl01_0268 or Pfl01_1069 or MetaCyc_GJBD_274_MONOMER

18. GTP:oxaloacetate carboxy-lyase (adding GTP;phosphoenolpyruvate-forming), EC 4.1.1.32
   H(+) + oxaloacetate + GTP <=> CO(2) + GDP(2-) + phosphoenolpyruvate  (intracellular)
   Genes: Pfl01_0268 or Pfl01_1069

19. pyruvate:ferredoxin 2-oxidoreductase (CoA-acetylating), EC 1.2.7.-, 1.2.7.1
   H(+) + CO(2) + reduced ferredoxin + acetyl-CoA(4-) <=> CoA + oxidized ferredoxin + pyruvate  (intracellular)
   Genes: Pfl01_0462 or Pfl01_0463 or Pfl01_1616 or Pfl01_3466 or Pfl01_5671

20. ATP:pyruvate 2-O-phosphotransferase, EC 2.7.1.40
   pyruvate + ATP <=> H(+) + ADP + phosphoenolpyruvate  (intracellular)
   Genes: Pfl01_1594 or Pfl01_4448 or Pfl01_4605 or Pfl01_1770 or MetaCyc_GJBD_1617_MONOMER or MetaCyc_GJBD_4514_MONOMER

21. ITP:oxaloacetate carboxy-lyase (adding ITP; phosphoenolpyruvate-forming), EC 4.1.1.32, 4.1.1.49
   H(+) + CO(2) + phosphoenolpyruvate + IDP <=> ITP(3-) + oxaloacetate  (intracellular)
   Genes: Pfl01_0268 or Pfl01_1069

22. (S)-Lactate:NAD+ oxidoreductase, EC 1.1.1.27
   H(+) + NADH(2-) + pyruvate <=> (S)-lactate + NAD(+)  (intracellular)
   Genes: MetaCyc_GJBD_2613_MONOMER

23. ethanol:NAD+ oxidoreductase, EC 1.1.1.1, 1.1.1.6, 1.1.1.71, 1.1.1.78
   H(+) + NADH(2-) + acetaldehyde <=> ethanol + NAD(+)  (intracellular)
   Genes: Pfl01_1125 or Pfl01_1311

24. Ethanol:NADP+ oxidoreductase, EC 1.1.1.1, 1.1.1.184, 1.1.1.191, 1.1.1.2, 1.1.1.21, 1.1.1.215, 1.1.1.263, 1.1.1.265, 1.1.1.283, 1.1.1.71, 1.1.1.72, 1.1.1.79, 1.1.1.91
   H(+) + NADPH + acetaldehyde <=> ethanol + NADP(+)  (intracellular)
   Genes: Pfl01_1125 or Pfl01_1311

25. ethanol:cytochrome c oxidoreductase, EC 1.1.2.8
   2 H(+) + 2 ferrocytochrome c + acetaldehyde <=> 2 ferricytochrome c + ethanol  (intracellular)
   Genes: Pfl01_1125 or Pfl01_1311

26. ethanol:cytochrome c oxidoreductase, EC 1.1.2.7
   2 H(+) + 2 a reduced cytochrome cL + acetaldehyde <=> ethanol + 2 Cytochrome cL  (intracellular)
   Genes: Pfl01_1125 or Pfl01_1311

27. enzyme N6-(dihydrolipoyl)lysine:NAD+ oxidoreductase, EC 1.8.1.4
   H(+) + NADH(2-) + Enzyme N6-(lipoyl)lysine <=> dihydrolipoylprotein + NAD(+)  (intracellular)
   Genes: Pfl01_1616 or Pfl01_3466 or Pfl01_5671 or Pfl01_1614 or Pfl01_1615 or Pfl01_3463 or Pfl01_3464 or Pfl01_3465 or Pfl01_0462 or Pfl01_0463

28. D-Fructose-1,6-bisphosphate 1-phosphohydrolase, EC 3.1.3.11
   H2O + D-fructofuranose 1,6-bisphosphate(4-) <=> beta-D-fructofuranose 6-phosphate(2-) + phosphate  (intracellular)
   Genes: Pfl01_0352 or MetaCyc_GJBD_360_MONOMER

29. alpha-D-Glucose 6-phosphate ketol-isomerase, EC 5.3.1.9
   beta-D-fructofuranose 6-phosphate(2-) <=> alpha-D-glucose 6-phosphate(2-)  (intracellular)
   Genes: Pfl01_4813 or MetaCyc_GJBD_4888_MONOMER

30. alpha-D-Glucose 1-phosphate 1,6-phosphomutase, EC 5.4.2.10, 5.4.2.2, 5.4.2.5, 5.4.2.6, 5.4.2.8
   alpha-D-glucose 6-phosphate(2-) <=> alpha-D-glucose 1-phosphate(2-)  (intracellular)
   Genes: Pfl01_2670 or Pfl01_5542 or MetaCyc_GJBD_2716_MONOMER

31. alpha-D-Glucose 6-phosphate ketol-isomerase, EC 5.1.3.15, 5.3.1.9
   alpha-D-glucose 6-phosphate(2-) <=> beta-D-glucose 6-phosphate(2-)  (intracellular)
   Genes: Pfl01_4813 or Pfl01_5618

32. D-glucose-6-phosphate aldose-ketose-isomerase, EC 5.3.1.9
   beta-D-fructofuranose 6-phosphate(2-) <=> beta-D-glucose 6-phosphate(2-)  (intracellular)
   Genes: Pfl01_4813 or MetaCyc_GJBD_4888_MONOMER

33. ATP:beta-D-glucose 6-phosphotransferase, EC 2.7.1.1, 2.7.1.2
   H(+) + beta-D-glucose 6-phosphate(2-) + ADP <=> beta-D-glucose + ATP  (intracellular)
   Genes: Pfl01_4374 or MetaCyc_GJBD_4439_MONOMER

34. D-glucose 1-epimerase, EC 5.1.3.3
   beta-D-glucose <=> alpha-D-glucose  (intracellular)
   Genes: Pfl01_3731 or MetaCyc_GJBD_4430_MONOMER or MetaCyc_GJBD_5706_MONOMER

35. ATP:alpha-D-glucose 6-phosphotransferase, EC 2.7.1.1, 2.7.1.2
   H(+) + alpha-D-glucose 6-phosphate(2-) + ADP <=> ATP + alpha-D-glucose  (intracellular)
   Genes: Pfl01_4374

36. alpha-D-Glucose 6-phosphate phosphohydrolase, EC 3.1.3.9
   H2O + alpha-D-glucose 6-phosphate(2-) <=> phosphate + alpha-D-glucose  (intracellular)
   Genes: Pfl01_4374

37. Polyphosphate:D-glucose 6-phosphotransferase, EC 2.7.1.63
   an oligophosphate + alpha-D-glucose <=> an oligophosphate + alpha-D-glucose 6-phosphate(2-)  (intracellular)
   Genes: Pfl01_4374

38. Polyphosphate:D-glucose 6-phosphotransferase, EC 2.7.1.63
   beta-D-glucose + an oligophosphate <=> an oligophosphate + beta-D-glucose 6-phosphate(2-)  (intracellular)
   Genes: Pfl01_4374

39. ADP:D-glucose 6-phosphotransferase, EC 2.7.1.147
   H(+) + AMP + beta-D-glucose 6-phosphate(2-) <=> beta-D-glucose + ADP  (intracellular)
   Genes: Pfl01_4374

40. ADP:D-glucose 6-phosphotransferase, EC 2.7.1.147
   H(+) + AMP + alpha-D-glucose 6-phosphate(2-) <=> ADP + alpha-D-glucose  (intracellular)
   Genes: Pfl01_4374

41. ATP:D-fructose-6-phosphate 1-phosphotransferase, EC 2.7.1.11
   H(+) + D-fructofuranose 1,6-bisphosphate(4-) + ADP <=> ATP + beta-D-fructofuranose 6-phosphate(2-)  (intracellular)
   Genes: Pfl01_0352

42. ADP:D-fructose-6-phosphate 1-phosphotransferase, EC 2.7.1.146
   H(+) + AMP + D-fructofuranose 1,6-bisphosphate(4-) <=> ADP + beta-D-fructofuranose 6-phosphate(2-)  (intracellular)
   Genes: Pfl01_0352

43. 3-phospho-D-glycerate 1,2-phosphomutase, EC 5.4.2.1, 5.4.2.4
   H(+) + 2,3-bisphosphonato-D-glycerate(5-) <=> 3-phosphonato-D-glyceroyl phosphate(4-)  (intracellular)
   Genes: MetaCyc_GJBD_744_MONOMER or MetaCyc_GJBD_1672_MONOMER or MetaCyc_GJBD_2099_MONOMER or MetaCyc_GJBD_2880_MONOMER or MetaCyc_GJBD_3163_MONOMER

Genes: Pfl01_5259, Pfl01_5262, MetaCyc_GJBD_919_MONOMER, MetaCyc_GJBD_3949_MONOMER, MetaCyc_GJBD_3627_MONOMER, MetaCyc_GJBD_5348_MONOMER, MetaCyc_GJBD_5351_MONOMER, Pfl01_0550, Pfl01_0828, Pfl01_2261, Pfl01_4989, MetaCyc_GJBD_560_MONOMER, MetaCyc_GJBD_846_MONOMER, MetaCyc_GJBD_2305_MONOMER, MetaCyc_GJBD_2350_MONOMER, MetaCyc_GJBD_2409_MONOMER, MetaCyc_GJBD_2538_MONOMER, MetaCyc_GJBD_3272_MONOMER, MetaCyc_GJBD_3321_MONOMER, MetaCyc_GJBD_3324_MONOMER, MetaCyc_GJBD_5434_MONOMER, Pfl01_1125, Pfl01_1311, Pfl01_0463, Pfl01_4471, Pfl01_4787, Pfl01_4788, Pfl01_0462, Pfl01_1616, Pfl01_3466, Pfl01_5671, MetaCyc_GJBD_471_MONOMER, Pfl01_1594, Pfl01_4448, Pfl01_4605, Pfl01_1770, MetaCyc_GJBD_1617_MONOMER, MetaCyc_GJBD_4514_MONOMER, Pfl01_1121, MetaCyc_GJBD_1140_MONOMER, Pfl01_0333, MetaCyc_GJBD_744_MONOMER, MetaCyc_GJBD_1672_MONOMER, MetaCyc_GJBD_2099_MONOMER, MetaCyc_GJBD_2880_MONOMER, MetaCyc_GJBD_3163_MONOMER, MetaCyc_GJBD_341_MONOMER, Pfl01_3865, Pfl01_4376, MetaCyc_GJBD_3914_MONOMER, MetaCyc_GJBD_4441_MONOMER, MetaCyc_GJBD_5355_MONOMER, Pfl01_0775, MetaCyc_GJBD_790_MONOMER, Pfl01_0352, MetaCyc_GJBD_360_MONOMER, Pfl01_4813, MetaCyc_GJBD_4888_MONOMER, Pfl01_2670, Pfl01_5542, MetaCyc_GJBD_2716_MONOMER, Pfl01_4374, MetaCyc_GJBD_4439_MONOMER, Pfl01_5618, Pfl01_3731, MetaCyc_GJBD_4430_MONOMER, MetaCyc_GJBD_5706_MONOMER, Pfl01_1614, Pfl01_1615, Pfl01_3463, Pfl01_3464, Pfl01_3465, Pfl01_5265, MetaCyc_GJBD_5354_MONOMER, Pfl01_0268, Pfl01_1069, MetaCyc_GJBD_274_MONOMER, Pfl01_2492, Pfl01_2870, Pfl01_4293, Pfl01_4814, MetaCyc_GJBD_3128_MONOMER, MetaCyc_GJBD_4358_MONOMER, MetaCyc_GJBD_4889_MONOMER, MetaCyc_GJBD_2613_MONOMER